One subsystem of EMBL GEMs Sphingobium amiense NBRC 102518, a genome-scale metabolic model of Sphingobium amiense NBRC 102518: 4 reactions and 4 genes.
The model file names no subsystems; reactions are grouped by the subsystem or pathway that their identifiers have in BiGG, VMH, KEGG or MetaCyc, so a group may be only a fragment of its pathway.

reaction | equation | compartment | EC | gene rule | PMID
FMNH2 dependent monooxygenase | Reduced FMN + O2 + Taurine -> Aminoacetaldehyde + FMN + H+ + H2O + Sulfite | cytosol | - | WP_066701797.1 | -
Aminoacetaldehyde oxidation | Aminoacetaldehyde + H2O + NAD+ -> Glycine + 2 H+ + NADH | cytosol | - | WP_025549141.1 | -
Sulfite reductase (NADPH2) | 5 H+ + 3 NADPH + Sulfite -> 3 H2O + Hydrogen sulfide + 3 NADP+ | cytosol | 1.8.1.2 | WP_066699089.1 and WP_083952469.1 | -
Metanesulfonate reductase  NADPH2 | 3 H2O + 3 NADP+ + Methanethiol <-> 4 H+ + Methanesulfonate + 3 NADPH | cytosol | 1.8.2.2 | - | -

Genes: WP_025549141.1, WP_066701797.1, WP_066699089.1, WP_083952469.1

Subsystem: Sulfur metabolism